ecModel (SysBioChalmers/EnzymeConstrained_humanModels): Tyrosine metabolism (part 1 of 2)
Organism: Homo sapiens
245 reactions and 60 genes.

1. HMR 4702 (HMR_4702), EC 4.1.1.-
   homogentisate + NADPH + O2 → CO2 + gentisate aldehyde + H2O + NADP+  (cytosol)

2. (No1) (HMR_4703No1)
   gentisate aldehyde [cytosol] + H2O [cytosol] + NAD+ [cytosol] + 9.2593e-06 prot_Q06278 [extracellular] → 2,5-dihydroxybenzoate [cytosol] + 2 H+ [cytosol] + NADH [cytosol]
   Genes: AOX1

3. (No1) (HMR_4704No1)
   gentisate aldehyde [cytosol] + H2O [cytosol] + O2 [cytosol] + 9.2593e-06 prot_Q06278 [extracellular] → 2,5-dihydroxybenzoate [cytosol] + H+ [cytosol] + H2O2 [cytosol]
   Genes: AOX1

4. Peroxidase (RE3095X), EC 1.11.1.7
   H2O2 + dopamine → 2 H2O + dopamine-O-quinone  (peroxisome)

5. Glutathione Transferase (No1) (RE2296XNo1)
   GSH [peroxisome] + dopamine-O-quinone [peroxisome] + 2.0276e-07 prot_Q9Y2Q3 [extracellular] → 5-S-glutathionyl-dopamine [peroxisome]
   Genes: GSTK1

6. Glutathione Transferase (reversible) (No1) (RE2296X_REVNo1)
   5-S-glutathionyl-dopamine [peroxisome] + 2.8935e-08 prot_Q9Y2Q3 [extracellular] → GSH [peroxisome] + dopamine-O-quinone [peroxisome]
   Genes: GSTK1

7. Glutathione Transferase (No1) (RE1916XNo1)
   GSH [peroxisome] + L-dopaquinone [peroxisome] + 2.0276e-07 prot_Q9Y2Q3 [extracellular] → 5-S-glutathionyl-L-dopa [peroxisome]
   Genes: GSTK1

8. Glutathione Transferase (reversible) (No1) (RE1916X_REVNo1)
   5-S-glutathionyl-L-dopa [peroxisome] + 2.8935e-08 prot_Q9Y2Q3 [extracellular] → GSH [peroxisome] + L-dopaquinone [peroxisome]
   Genes: GSTK1

9. Glutathione Transferase (No1) (RE2522XNo1)
   GSH [peroxisome] + adrenochrome [peroxisome] + 2.0276e-07 prot_Q9Y2Q3 [extracellular] → 5-S-glutathionyl-adrenochrome hydroquinone [peroxisome]
   Genes: GSTK1

10. Glutathione Transferase (reversible) (No1) (RE2522X_REVNo1)
   5-S-glutathionyl-adrenochrome hydroquinone [peroxisome] + 2.8935e-08 prot_Q9Y2Q3 [extracellular] → GSH [peroxisome] + adrenochrome [peroxisome]
   Genes: GSTK1

11. Glutathione Transferase (No1) (RE2523XNo1)
   GSH [peroxisome] + noradrenochrome [peroxisome] + 2.0276e-07 prot_Q9Y2Q3 [extracellular] → 5-S-glutathionyl-noradrenochrome hydroquinone [peroxisome]
   Genes: GSTK1

12. Glutathione Transferase (reversible) (No1) (RE2523X_REVNo1)
   5-S-glutathionyl-noradrenochrome hydroquinone [peroxisome] + 2.8935e-08 prot_Q9Y2Q3 [extracellular] → GSH [peroxisome] + noradrenochrome [peroxisome]
   Genes: GSTK1

13. Glutathione Transferase (No1) (RE2524XNo1)
   GSH [peroxisome] + L-dopachrome [peroxisome] + 2.0276e-07 prot_Q9Y2Q3 [extracellular] → 5-S-glutathionyl-dopachrome hydroquinone [peroxisome]
   Genes: GSTK1

14. Glutathione Transferase (reversible) (No1) (RE2524X_REVNo1)
   5-S-glutathionyl-dopachrome hydroquinone [peroxisome] + 2.8935e-08 prot_Q9Y2Q3 [extracellular] → GSH [peroxisome] + L-dopachrome [peroxisome]
   Genes: GSTK1

15. Glutathione Transferase (No1) (RE2525XNo1)
   GSH [peroxisome] + dopaminochrome [peroxisome] + 2.0276e-07 prot_Q9Y2Q3 [extracellular] → 5-S-glutathionyl-aminochrome reduced [peroxisome]
   Genes: GSTK1

16. Glutathione Transferase (reversible) (No1) (RE2525X_REVNo1)
   5-S-glutathionyl-aminochrome reduced [peroxisome] + 2.8935e-08 prot_Q9Y2Q3 [extracellular] → GSH [peroxisome] + dopaminochrome [peroxisome]
   Genes: GSTK1

17. Methionine Synthase (RN0014R), EC 2.1.1.13
   noradrenaline → 5 H+ + noradrenochrome  (endoplasmic reticulum)

18. Acetylation of Tyrosine (ACTYRm), EC 2.3.1.1
   acetyl-CoA + tyrosine → CoA + H+ + N-Acetyl-Tyrosine  (mitochondria)

19. Alternative Route for Formation of Succinylacetone, from Fumarylacetoacetate (SUCACETATc)
   fumarylacetoacetate + H+ + NADH → NAD+ + Succinyl-Acetoacetate  (cytosol)

20. Alternative Route for Formation of Succinylacetone, from Succinyl-Acetoacetate (SUCACETOc)
   H+ + Succinyl-Acetoacetate → CO2 + Succinylacetone  (cytosol)

21. Alternative Route for Formation of Succinylacetone, from Maleylacetoacetate (SUCACETATALTc)
   4-maleylacetoacetate + H+ + NADH → NAD+ + Succinyl-Acetoacetate  (cytosol)

22. Acetylation of 3-Methoxy-Tyrosine (NACVANALAm)
   acetyl-CoA + 3-O-methyldopa → CoA + H+ + N-Acetylvanilalanine  (mitochondria)

23. (No1) (HMR_4681No1)
   H+ [cytosol] + phenylalanine [cytosol] + 0.00011201 prot_P20711 [extracellular] → CO2 [cytosol] + phenethylamine [cytosol]
   Genes: DDC

24. Formation of Tyraminium (TYMc)
   H+ + NADPH + O2 + phenethylamine → H2O + NADP+ + tyramine  (cytosol)

25. Formation of Dopamine (DOPAc)
   H+ + NADPH + O2 + tyramine → dopamine + H2O + NADP+  (cytosol)

26. (arm) (arm_HMR_7689)
   dopamine + PAPS → pmet_HMR_7689  (cytosol)
   Genes: SULT1A1 or SULT1A2 or SULT1A4 or SULT1A3

27. (No1) (HMR_7689No1)
   pmet_HMR_7689 [cytosol] + 0.0015432 prot_P50225 [extracellular] → dopamine-3-O-sulfate [cytosol] + H+ [cytosol] + PAP [cytosol]
   Genes: SULT1A1

28. (No2) (HMR_7689No2)
   pmet_HMR_7689 [cytosol] + 0.0015432 prot_P50226 [extracellular] → dopamine-3-O-sulfate [cytosol] + H+ [cytosol] + PAP [cytosol]
   Genes: SULT1A2

29. (No3) (HMR_7689No3)
   pmet_HMR_7689 [cytosol] + 0.0015432 prot_P0DMN0 [extracellular] → dopamine-3-O-sulfate [cytosol] + H+ [cytosol] + PAP [cytosol]
   Genes: SULT1A4

30. (No4) (HMR_7689No4)
   pmet_HMR_7689 [cytosol] + 0.0015432 prot_P0DMM9 [extracellular] → dopamine-3-O-sulfate [cytosol] + H+ [cytosol] + PAP [cytosol]
   Genes: SULT1A3

31. Dopamine 4-O-Sulfotransferase (arm) (arm_DOPASULT4)
   dopamine + PAPS → pmet_DOPASULT4  (cytosol)
   Genes: SULT1A1 or SULT1A3

32. Dopamine 4-O-Sulfotransferase (No1) (DOPASULT4No1)
   0.0015432 prot_P50225 [extracellular] + pmet_DOPASULT4 [cytosol] → H+ [cytosol] + PAP [cytosol] + Dopamine 4-O-Sulphate [cytosol]
   Genes: SULT1A1

33. Dopamine 4-O-Sulfotransferase (No2) (DOPASULT4No2)
   0.0015432 prot_P0DMM9 [extracellular] + pmet_DOPASULT4 [cytosol] → H+ [cytosol] + PAP [cytosol] + Dopamine 4-O-Sulphate [cytosol]
   Genes: SULT1A3

34. Dopamine 4-O-Glucuronidation (arm) (arm_UDPG4DOPA)
   dopamine + UDP-glucuronate → pmet_UDPG4DOPA  (cytosol)
   Genes: (CHPF and CHSY1) or CSGALNACT1 or CSGALNACT2 or CHSY3

35. Dopamine 4-O-Glucuronidation (No1) (UDPG4DOPANo1)
   0.002451 prot_Q8IZ52 [extracellular] + 0.002451 prot_Q86X52 [extracellular] + pmet_UDPG4DOPA [cytosol] → H+ [cytosol] + UDP [cytosol] + Dopamine-4-O-Glucuronide [cytosol]
   Genes: CHPF and CHSY1

36. Dopamine 4-O-Glucuronidation (No2) (UDPG4DOPANo2)
   5.0875e-08 prot_Q8TDX6 [extracellular] + pmet_UDPG4DOPA [cytosol] → H+ [cytosol] + UDP [cytosol] + Dopamine-4-O-Glucuronide [cytosol]
   Genes: CSGALNACT1

37. Dopamine 4-O-Glucuronidation (No3) (UDPG4DOPANo3)
   5.0875e-08 prot_Q8N6G5 [extracellular] + pmet_UDPG4DOPA [cytosol] → H+ [cytosol] + UDP [cytosol] + Dopamine-4-O-Glucuronide [cytosol]
   Genes: CSGALNACT2

38. Dopamine 4-O-Glucuronidation (No4) (UDPG4DOPANo4)
   0.002451 prot_Q70JA7 [extracellular] + pmet_UDPG4DOPA [cytosol] → H+ [cytosol] + UDP [cytosol] + Dopamine-4-O-Glucuronide [cytosol]
   Genes: CHSY3

39. Dopamine 3-O-Glucuronidation (arm) (arm_UDPG3DOPA)
   dopamine + UDP-glucuronate → pmet_UDPG3DOPA  (cytosol)
   Genes: (CHPF and CHSY1) or CSGALNACT1 or CSGALNACT2 or CHSY3

40. Dopamine 3-O-Glucuronidation (No1) (UDPG3DOPANo1)
   0.002451 prot_Q8IZ52 [extracellular] + 0.002451 prot_Q86X52 [extracellular] + pmet_UDPG3DOPA [cytosol] → H+ [cytosol] + UDP [cytosol] + Dopamine-3-O-Glucuronide [cytosol]
   Genes: CHPF and CHSY1

41. Dopamine 3-O-Glucuronidation (No2) (UDPG3DOPANo2)
   5.0875e-08 prot_Q8TDX6 [extracellular] + pmet_UDPG3DOPA [cytosol] → H+ [cytosol] + UDP [cytosol] + Dopamine-3-O-Glucuronide [cytosol]
   Genes: CSGALNACT1

42. Dopamine 3-O-Glucuronidation (No3) (UDPG3DOPANo3)
   5.0875e-08 prot_Q8N6G5 [extracellular] + pmet_UDPG3DOPA [cytosol] → H+ [cytosol] + UDP [cytosol] + Dopamine-3-O-Glucuronide [cytosol]
   Genes: CSGALNACT2

43. Dopamine 3-O-Glucuronidation (No4) (UDPG3DOPANo4)
   0.002451 prot_Q70JA7 [extracellular] + pmet_UDPG3DOPA [cytosol] → H+ [cytosol] + UDP [cytosol] + Dopamine-3-O-Glucuronide [cytosol]
   Genes: CHSY3

44. Tyrosinase: Dopamine Oxidation (No1) (TYRDOPOXNo1)
   2 dopamine [cytosol] + O2 [cytosol] + 9.6106e-06 prot_P14679 [extracellular] → 2 dopamine-O-quinone [cytosol] + 2 H2O [cytosol]
   Genes: TYR

45. Dopamine-O-Quinone Oxidase (DOPAOQNOX)
   dopamine-O-quinone + H2O2 → H2O + 6-Hydroxydopamine-Quinone  (cytosol)

46. Dopamine O-Quinone Cyclization (DOPACCL)
   dopamine-O-quinone → H+ + leukoaminochrome  (cytosol) Closed in the default model.

47. Leukoaminochrome Autoxidation (LACROX)
   leukoaminochrome + O2 → H2O2 + 2,3-Dihydro-1H-Indole-5,6-Dione  (cytosol)

48. 2, 3-Dihydro-1H-Indole-5, 6-Dione Tautomerization (DACT)
   2,3-Dihydro-1H-Indole-5,6-Dione → dopaminochrome  (cytosol)

49. 2, 3-Dihydro-1H-Indole-5, 6-Dione Tautomerization (reversible) (DACT_REV)
   dopaminochrome → 2,3-Dihydro-1H-Indole-5,6-Dione  (cytosol)

50. Dt-Diaphorase: NADP Quinone Oxireductase (No1) (NADPQNOXRNo1)
   H+ [cytosol] + NADPH [cytosol] + 2,3-Dihydro-1H-Indole-5,6-Dione [cytosol] + 5.2709e-06 prot_P15559 [extracellular] → leukoaminochrome [cytosol] + NADP+ [cytosol]
   Genes: NQO1

51. Dt-Diaphorase: NAD Quinone Oxireductase (No1) (NADQNOXRNo1)
   H+ [cytosol] + NADH [cytosol] + 2,3-Dihydro-1H-Indole-5,6-Dione [cytosol] + 1.4468e-06 prot_P15559 [extracellular] → leukoaminochrome [cytosol] + NAD+ [cytosol]
   Genes: NQO1

52. 2, 3-Dihydro-1H-Indole-5, 6-Dione Glutathione Conjugation (No1) (DACGSTNo1)
   GSH [cytosol] + 2,3-Dihydro-1H-Indole-5,6-Dione [cytosol] + 2.0276e-07 prot_P28161 [extracellular] → 4-S-Glutathionyl-5,6-Dihydroxyindoline [cytosol]
   Genes: GSTM2

53. 2, 3-Dihydro-1H-Indole-5, 6-Dione Glutathione Conjugation (reversible) (No1) (DACGST_REVNo1)
   4-S-Glutathionyl-5,6-Dihydroxyindoline [cytosol] + 2.8935e-08 prot_P28161 [extracellular] → GSH [cytosol] + 2,3-Dihydro-1H-Indole-5,6-Dione [cytosol]
   Genes: GSTM2

54. (No1) (HMR_3935No1)
   formaldehyde [cytosol] + GSH [cytosol] + 0.0021872 prot_P35914 [extracellular] → hydroxymethylglutathione [cytosol]
   Genes: HMGCL

55. (reversible) (No1) (HMR_3935_REVNo1)
   hydroxymethylglutathione [cytosol] + 0.0021872 prot_P35914 [extracellular] → formaldehyde [cytosol] + GSH [cytosol]
   Genes: HMGCL

56. (arm) (arm_HMR_8530)
   formaldehyde + GSH + NAD+ → pmet_HMR_8530  (cytosol)
   Genes: ADHFE1 or ADH6 or ADH1A or ADH7 or ADH1B or ADH5 or ADH4 or ADH1C

57. (No1) (HMR_8530No1)
   0.0064977 prot_Q8IWW8 [extracellular] + pmet_HMR_8530 [cytosol] → formylglutathione [cytosol] + H+ [cytosol] + NADH [cytosol]
   Genes: ADHFE1

58. (reversible) (arm) (arm_HMR_8530_REV)
   formylglutathione + H+ + NADH → pmet_HMR_8530_REV  (cytosol)
   Genes: ADHFE1 or ADH6 or ADH1A or ADH7 or ADH1B or ADH5 or ADH4 or ADH1C

59. (reversible) (No1) (HMR_8530_REVNo1)
   0.0064977 prot_Q8IWW8 [extracellular] + pmet_HMR_8530_REV [cytosol] → formaldehyde [cytosol] + GSH [cytosol] + NAD+ [cytosol]
   Genes: ADHFE1

60. (reversible) (No2) (HMR_8530_REVNo2)
   3.1281e-05 prot_P28332 [extracellular] + pmet_HMR_8530_REV [cytosol] → formaldehyde [cytosol] + GSH [cytosol] + NAD+ [cytosol]
   Genes: ADH6

61. (reversible) (No3) (HMR_8530_REVNo3)
   3.1281e-05 prot_P07327 [extracellular] + pmet_HMR_8530_REV [cytosol] → formaldehyde [cytosol] + GSH [cytosol] + NAD+ [cytosol]
   Genes: ADH1A

62. (reversible) (No4) (HMR_8530_REVNo4)
   3.1281e-05 prot_P40394 [extracellular] + pmet_HMR_8530_REV [cytosol] → formaldehyde [cytosol] + GSH [cytosol] + NAD+ [cytosol]
   Genes: ADH7

63. (reversible) (No5) (HMR_8530_REVNo5)
   3.1281e-05 prot_P00325 [extracellular] + pmet_HMR_8530_REV [cytosol] → formaldehyde [cytosol] + GSH [cytosol] + NAD+ [cytosol]
   Genes: ADH1B

64. (reversible) (No6) (HMR_8530_REVNo6)
   5.4466e-07 prot_P11766 [extracellular] + pmet_HMR_8530_REV [cytosol] → formaldehyde [cytosol] + GSH [cytosol] + NAD+ [cytosol]
   Genes: ADH5

65. (reversible) (No7) (HMR_8530_REVNo7)
   3.1281e-05 prot_P08319 [extracellular] + pmet_HMR_8530_REV [cytosol] → formaldehyde [cytosol] + GSH [cytosol] + NAD+ [cytosol]
   Genes: ADH4

66. (reversible) (No8) (HMR_8530_REVNo8)
   3.1281e-05 prot_P00326 [extracellular] + pmet_HMR_8530_REV [cytosol] → formaldehyde [cytosol] + GSH [cytosol] + NAD+ [cytosol]
   Genes: ADH1C

67. (No2) (HMR_8530No2)
   0.00038742 prot_P28332 [extracellular] + pmet_HMR_8530 [cytosol] → formylglutathione [cytosol] + H+ [cytosol] + NADH [cytosol]
   Genes: ADH6

68. (No3) (HMR_8530No3)
   0.00038742 prot_P07327 [extracellular] + pmet_HMR_8530 [cytosol] → formylglutathione [cytosol] + H+ [cytosol] + NADH [cytosol]
   Genes: ADH1A

69. (No4) (HMR_8530No4)
   0.00038742 prot_P40394 [extracellular] + pmet_HMR_8530 [cytosol] → formylglutathione [cytosol] + H+ [cytosol] + NADH [cytosol]
   Genes: ADH7

70. (No5) (HMR_8530No5)
   0.00038742 prot_P00325 [extracellular] + pmet_HMR_8530 [cytosol] → formylglutathione [cytosol] + H+ [cytosol] + NADH [cytosol]
   Genes: ADH1B

71. (No6) (HMR_8530No6)
   1.5288e-07 prot_P11766 [extracellular] + pmet_HMR_8530 [cytosol] → formylglutathione [cytosol] + H+ [cytosol] + NADH [cytosol]
   Genes: ADH5

72. (No7) (HMR_8530No7)
   0.00038742 prot_P08319 [extracellular] + pmet_HMR_8530 [cytosol] → formylglutathione [cytosol] + H+ [cytosol] + NADH [cytosol]
   Genes: ADH4

73. (No8) (HMR_8530No8)
   0.00038742 prot_P00326 [extracellular] + pmet_HMR_8530 [cytosol] → formylglutathione [cytosol] + H+ [cytosol] + NADH [cytosol]
   Genes: ADH1C

74. Tyrosinase: 5, 6-Dihydroxyindole Oxygen Oxidoreductase (No1) (TYRDHINDOXNo1)
   2 dopaminochrome [cytosol] + O2 [cytosol] + 9.6106e-06 prot_P14679 [extracellular] → 2 H2O [cytosol] + 2 Indole-5,6-Quinone [cytosol]
   Genes: TYR

75. Dopamine-O-Quinone Cysteine Addition (DOPAOQCYS)
   cysteine + dopamine-O-quinone → 5-S-Cysteinyldopamine  (cytosol)

76. (arm) (arm_HMR_8535)
   PAPS + tyramine → pmet_HMR_8535  (cytosol)
   Genes: SULT1A1 or SULT1A2 or SULT1A4 or SULT1A3

77. (No1) (HMR_8535No1)
   0.0022401 prot_P50225 [extracellular] + pmet_HMR_8535 [cytosol] → H+ [cytosol] + PAP [cytosol] + tyramine-O-sulfate [cytosol]
   Genes: SULT1A1

78. (No2) (HMR_8535No2)
   0.0022401 prot_P50226 [extracellular] + pmet_HMR_8535 [cytosol] → H+ [cytosol] + PAP [cytosol] + tyramine-O-sulfate [cytosol]
   Genes: SULT1A2

79. (No3) (HMR_8535No3)
   0.0022401 prot_P0DMN0 [extracellular] + pmet_HMR_8535 [cytosol] → H+ [cytosol] + PAP [cytosol] + tyramine-O-sulfate [cytosol]
   Genes: SULT1A4

80. (No4) (HMR_8535No4)
   0.0022401 prot_P0DMM9 [extracellular] + pmet_HMR_8535 [cytosol] → H+ [cytosol] + PAP [cytosol] + tyramine-O-sulfate [cytosol]
   Genes: SULT1A3

81. (arm) (arm_HMR_4682)
   H2O + O2 + phenethylamine → pmet_HMR_4682  (cytosol)
   Genes: AOC1 or MAOB or AOC3 or AOC2 or MAOA

82. (No1) (HMR_4682No1)
   6.9444e-05 prot_P19801 [extracellular] + pmet_HMR_4682 [cytosol] → H+ [cytosol] + H2O2 [cytosol] + NH3 [cytosol] + phenylacetaldehyde [cytosol]
   Genes: AOC1

83. (arm) (arm_HMR_4683)
   H2O + NAD+ + phenylacetaldehyde → pmet_HMR_4683  (cytosol)
   Genes: ALDH3B1 or ALDH3A1 or ALDH3B2 or ALDH1A3

84. (No1) (HMR_4683No1)
   6.132e-06 prot_P43353 [extracellular] + pmet_HMR_4683 [cytosol] → 2 H+ [cytosol] + NADH [cytosol] + phenylacetate [cytosol]
   Genes: ALDH3B1

85. (arm) (arm_HMR_4686)
   2 H+ + NADPH + phenylacetate → pmet_HMR_4686  (cytosol)
   Genes: ALDH3B1 or ALDH3A1 or ALDH3B2 or ALDH1A3

86. (No1) (HMR_4686No1)
   5.2411e-06 prot_P43353 [extracellular] + pmet_HMR_4686 [cytosol] → H2O [cytosol] + NADP+ [cytosol] + phenylacetaldehyde [cytosol]
   Genes: ALDH3B1

87. (reversible) (arm) (arm_HMR_4686_REV)
   H2O + NADP+ + phenylacetaldehyde → pmet_HMR_4686_REV  (cytosol)
   Genes: ALDH3B1 or ALDH3A1 or ALDH3B2 or ALDH1A3

88. (reversible) (No1) (HMR_4686_REVNo1)
   7.1592e-06 prot_P43353 [extracellular] + pmet_HMR_4686_REV [cytosol] → 2 H+ [cytosol] + NADPH [cytosol] + phenylacetate [cytosol]
   Genes: ALDH3B1

89. (reversible) (No2) (HMR_4686_REVNo2)
   7.1592e-06 prot_P30838 [extracellular] + pmet_HMR_4686_REV [cytosol] → 2 H+ [cytosol] + NADPH [cytosol] + phenylacetate [cytosol]
   Genes: ALDH3A1

90. (reversible) (No3) (HMR_4686_REVNo3)
   7.1592e-06 prot_P48448 [extracellular] + pmet_HMR_4686_REV [cytosol] → 2 H+ [cytosol] + NADPH [cytosol] + phenylacetate [cytosol]
   Genes: ALDH3B2

91. (reversible) (No4) (HMR_4686_REVNo4)
   7.1592e-06 prot_P47895 [extracellular] + pmet_HMR_4686_REV [cytosol] → 2 H+ [cytosol] + NADPH [cytosol] + phenylacetate [cytosol]
   Genes: ALDH1A3

92. (No2) (HMR_4686No2)
   5.2411e-06 prot_P30838 [extracellular] + pmet_HMR_4686 [cytosol] → H2O [cytosol] + NADP+ [cytosol] + phenylacetaldehyde [cytosol]
   Genes: ALDH3A1

93. (No3) (HMR_4686No3)
   5.2411e-06 prot_P48448 [extracellular] + pmet_HMR_4686 [cytosol] → H2O [cytosol] + NADP+ [cytosol] + phenylacetaldehyde [cytosol]
   Genes: ALDH3B2

94. (No4) (HMR_4686No4)
   5.2411e-06 prot_P47895 [extracellular] + pmet_HMR_4686 [cytosol] → H2O [cytosol] + NADP+ [cytosol] + phenylacetaldehyde [cytosol]
   Genes: ALDH1A3

95. (No2) (HMR_4683No2)
   6.132e-06 prot_P30838 [extracellular] + pmet_HMR_4683 [cytosol] → 2 H+ [cytosol] + NADH [cytosol] + phenylacetate [cytosol]
   Genes: ALDH3A1

96. (No3) (HMR_4683No3)
   6.132e-06 prot_P48448 [extracellular] + pmet_HMR_4683 [cytosol] → 2 H+ [cytosol] + NADH [cytosol] + phenylacetate [cytosol]
   Genes: ALDH3B2

97. (No4) (HMR_4683No4)
   6.132e-06 prot_P47895 [extracellular] + pmet_HMR_4683 [cytosol] → 2 H+ [cytosol] + NADH [cytosol] + phenylacetate [cytosol]
   Genes: ALDH1A3

98. (No2) (HMR_4682No2)
   0.00018756 prot_P27338 [extracellular] + pmet_HMR_4682 [cytosol] → H+ [cytosol] + H2O2 [cytosol] + NH3 [cytosol] + phenylacetaldehyde [cytosol]
   Genes: MAOB

99. (No3) (HMR_4682No3)
   0.00024802 prot_Q16853 [extracellular] + pmet_HMR_4682 [cytosol] → H+ [cytosol] + H2O2 [cytosol] + NH3 [cytosol] + phenylacetaldehyde [cytosol]
   Genes: AOC3

100. (No4) (HMR_4682No4)
   0.00024802 prot_O75106 [extracellular] + pmet_HMR_4682 [cytosol] → H+ [cytosol] + H2O2 [cytosol] + NH3 [cytosol] + phenylacetaldehyde [cytosol]
   Genes: AOC2

101. (No5) (HMR_4682No5)
   0.00018756 prot_P21397 [extracellular] + pmet_HMR_4682 [cytosol] → H+ [cytosol] + H2O2 [cytosol] + NH3 [cytosol] + phenylacetaldehyde [cytosol]
   Genes: MAOA

102. (arm) (arm_HMR_7701)
   H+ + NADPH + O2 → pmet_HMR_7701  (cytosol)
   Genes: DUOX1 or DUOX2

103. (No1) (HMR_7701No1)
   pmet_HMR_7701 [cytosol] + 9.9206e-05 prot_Q9NRD9 [extracellular] → H2O2 [cytosol] + NADP+ [cytosol]
   Genes: DUOX1

104. (No2) (HMR_7701No2)
   pmet_HMR_7701 [cytosol] + 9.9206e-05 prot_Q9NRD8 [extracellular] → H2O2 [cytosol] + NADP+ [cytosol]
   Genes: DUOX2

105. (No1) (HMR_8094No1)
   noradrenaline [cytosol] + PAPS [cytosol] + 0.0022401 prot_P0DMM9 [extracellular] → H+ [cytosol] + norepinephrine sulfate [cytosol] + PAP [cytosol]
   Genes: SULT1A3

106. (arm) (arm_HMR_8529)
   H2O + methylamine + O2 → pmet_HMR_8529  (cytosol)
   Genes: AOC1 or AOC3 or AOC2

107. (No1) (HMR_8529No1)
   6.9444e-05 prot_P19801 [extracellular] + pmet_HMR_8529 [cytosol] → formaldehyde [cytosol] + H+ [cytosol] + H2O2 [cytosol] + NH3 [cytosol]
   Genes: AOC1

108. (No2) (HMR_8529No2)
   4.9603e-05 prot_Q16853 [extracellular] + pmet_HMR_8529 [cytosol] → formaldehyde [cytosol] + H+ [cytosol] + H2O2 [cytosol] + NH3 [cytosol]
   Genes: AOC3

109. (No3) (HMR_8529No3)
   4.9603e-05 prot_O75106 [extracellular] + pmet_HMR_8529 [cytosol] → formaldehyde [cytosol] + H+ [cytosol] + H2O2 [cytosol] + NH3 [cytosol]
   Genes: AOC2

110. (arm) (arm_HMR_8534)
   PAPS + triiodothyronine → pmet_HMR_8534  (cytosol)
   Genes: SULT1A1 or SULT1A2 or SULT1A4 or SULT1A3

111. (No1) (HMR_8534No1)
   0.0022401 prot_P50225 [extracellular] + pmet_HMR_8534 [cytosol] → 3,5,3-triiodothyronine-4-sulfate [cytosol] + H+ [cytosol] + PAP [cytosol]
   Genes: SULT1A1

112. (No2) (HMR_8534No2)
   0.0022401 prot_P50226 [extracellular] + pmet_HMR_8534 [cytosol] → 3,5,3-triiodothyronine-4-sulfate [cytosol] + H+ [cytosol] + PAP [cytosol]
   Genes: SULT1A2

113. (No3) (HMR_8534No3)
   0.0022401 prot_P0DMN0 [extracellular] + pmet_HMR_8534 [cytosol] → 3,5,3-triiodothyronine-4-sulfate [cytosol] + H+ [cytosol] + PAP [cytosol]
   Genes: SULT1A4

114. (No4) (HMR_8534No4)
   0.0022401 prot_P0DMM9 [extracellular] + pmet_HMR_8534 [cytosol] → 3,5,3-triiodothyronine-4-sulfate [cytosol] + H+ [cytosol] + PAP [cytosol]
   Genes: SULT1A3

115. (No1) (HMR_8537No1)
   O2 [cytosol] + tetrahydrobiopterin [cytosol] + tyrosine [cytosol] + 0.00047893 prot_P07101 [extracellular] → 4alpha-hydroxytetrahydrobiopterin [cytosol] + L-dopa [cytosol]
   Genes: TH

116. (No1) (HMR_8542No1)
   2 L-dopa [cytosol] + O2 [cytosol] + 9.6106e-06 prot_P14679 [extracellular] → 2 H2O [cytosol] + 2 L-dopaquinone [cytosol]
   Genes: TYR

117. (No1) (HMR_8541No1)
   O2 [cytosol] + 2 tyrosine [cytosol] + 9.6106e-06 prot_P14679 [extracellular] → 2 L-dopa [cytosol]
   Genes: TYR

118. (No1) (HMR_8630No1)
   2 4-coumarate [cytosol] + O2 [cytosol] + 9.6106e-06 prot_P14679 [extracellular] → 2 caffeate [cytosol]
   Genes: TYR

119. Methylamine Oxidase (arm) (arm_MAOX)
   H2O + methylamine + O2 → pmet_MAOX  (cytosol)
   Genes: AOC1 or AOC3 or AOC2

120. Methylamine Oxidase (No1) (MAOXNo1)
   6.9444e-05 prot_P19801 [extracellular] + pmet_MAOX [cytosol] → formaldehyde [cytosol] + H2O2 [cytosol] + NH4+ [cytosol]
   Genes: AOC1

121. Methylamine Oxidase (No2) (MAOXNo2)
   4.9603e-05 prot_Q16853 [extracellular] + pmet_MAOX [cytosol] → formaldehyde [cytosol] + H2O2 [cytosol] + NH4+ [cytosol]
   Genes: AOC3

122. Methylamine Oxidase (No3) (MAOXNo3)
   4.9603e-05 prot_O75106 [extracellular] + pmet_MAOX [cytosol] → formaldehyde [cytosol] + H2O2 [cytosol] + NH4+ [cytosol]
   Genes: AOC2

123. Tyrosinase (No1) (TYRASENo1)
   5,6-dihydroxyindole-2-carboxylate [cytosol] + 9.6106e-06 prot_P17643 [extracellular] → Melanin [cytosol]
   Genes: TYRP1

124. Glucuronosyltransferase (No1) (RE0924CNo1)
   UDP-glucuronate [cytosol] + 3,5,3,5-Tetraiodothyroacetate [cytosol] + 1.9399e-07 prot_P22309 [extracellular] → H+ [cytosol] + UDP [cytosol] + 3,5,3,5-Tetraiodothyroacetate-Beta-D-Glucuronoside [cytosol]
   Genes: UGT1A1

125. Glucuronosyltransferase (arm) (arm_RE0924R)
   UDP-glucuronate + 3,5,3,5-Tetraiodothyroacetate → pmet_RE0924R  (endoplasmic reticulum)
   Genes: UGT2B10 or UGT2B28 or UGT2B4 or UGT1A6 or UGT2B7 or UGT2B15 or UGT2B17 or UGT2B11 or UGT1A5 or UGT1A9 or UGT1A1 or UGT1A10 or UGT1A3 or UGT1A7 or UGT1A4

126. Glucuronosyltransferase (No1) (RE0924RNo1)
   1.9399e-07 prot_P36537 [extracellular] + pmet_RE0924R [endoplasmic reticulum] → H+ [endoplasmic reticulum] + UDP [endoplasmic reticulum] + 3,5,3,5-Tetraiodothyroacetate-Beta-D-Glucuronoside [endoplasmic reticulum]
   Genes: UGT2B10

127. Glucuronosyltransferase (No2) (RE0924RNo2)
   1.9399e-07 prot_Q9BY64 [extracellular] + pmet_RE0924R [endoplasmic reticulum] → H+ [endoplasmic reticulum] + UDP [endoplasmic reticulum] + 3,5,3,5-Tetraiodothyroacetate-Beta-D-Glucuronoside [endoplasmic reticulum]
   Genes: UGT2B28

128. Glucuronosyltransferase (No3) (RE0924RNo3)
   1.9399e-07 prot_P06133 [extracellular] + pmet_RE0924R [endoplasmic reticulum] → H+ [endoplasmic reticulum] + UDP [endoplasmic reticulum] + 3,5,3,5-Tetraiodothyroacetate-Beta-D-Glucuronoside [endoplasmic reticulum]
   Genes: UGT2B4

129. Glucuronosyltransferase (No4) (RE0924RNo4)
   1.9399e-07 prot_P19224 [extracellular] + pmet_RE0924R [endoplasmic reticulum] → H+ [endoplasmic reticulum] + UDP [endoplasmic reticulum] + 3,5,3,5-Tetraiodothyroacetate-Beta-D-Glucuronoside [endoplasmic reticulum]
   Genes: UGT1A6

130. Glucuronosyltransferase (No5) (RE0924RNo5)
   1.9399e-07 prot_P16662 [extracellular] + pmet_RE0924R [endoplasmic reticulum] → H+ [endoplasmic reticulum] + UDP [endoplasmic reticulum] + 3,5,3,5-Tetraiodothyroacetate-Beta-D-Glucuronoside [endoplasmic reticulum]
   Genes: UGT2B7

131. Glucuronosyltransferase (No6) (RE0924RNo6)
   1.9399e-07 prot_P54855 [extracellular] + pmet_RE0924R [endoplasmic reticulum] → H+ [endoplasmic reticulum] + UDP [endoplasmic reticulum] + 3,5,3,5-Tetraiodothyroacetate-Beta-D-Glucuronoside [endoplasmic reticulum]
   Genes: UGT2B15

132. Glucuronosyltransferase (No7) (RE0924RNo7)
   1.9399e-07 prot_O75795 [extracellular] + pmet_RE0924R [endoplasmic reticulum] → H+ [endoplasmic reticulum] + UDP [endoplasmic reticulum] + 3,5,3,5-Tetraiodothyroacetate-Beta-D-Glucuronoside [endoplasmic reticulum]
   Genes: UGT2B17

133. Glucuronosyltransferase (No8) (RE0924RNo8)
   1.9399e-07 prot_O75310 [extracellular] + pmet_RE0924R [endoplasmic reticulum] → H+ [endoplasmic reticulum] + UDP [endoplasmic reticulum] + 3,5,3,5-Tetraiodothyroacetate-Beta-D-Glucuronoside [endoplasmic reticulum]
   Genes: UGT2B11

134. Glucuronosyltransferase (No9) (RE0924RNo9)
   1.9399e-07 prot_P35504 [extracellular] + pmet_RE0924R [endoplasmic reticulum] → H+ [endoplasmic reticulum] + UDP [endoplasmic reticulum] + 3,5,3,5-Tetraiodothyroacetate-Beta-D-Glucuronoside [endoplasmic reticulum]
   Genes: UGT1A5

135. Glucuronosyltransferase (No10) (RE0924RNo10)
   1.9399e-07 prot_O60656 [extracellular] + pmet_RE0924R [endoplasmic reticulum] → H+ [endoplasmic reticulum] + UDP [endoplasmic reticulum] + 3,5,3,5-Tetraiodothyroacetate-Beta-D-Glucuronoside [endoplasmic reticulum]
   Genes: UGT1A9

136. Glucuronosyltransferase (No11) (RE0924RNo11)
   1.9399e-07 prot_P22309 [extracellular] + pmet_RE0924R [endoplasmic reticulum] → H+ [endoplasmic reticulum] + UDP [endoplasmic reticulum] + 3,5,3,5-Tetraiodothyroacetate-Beta-D-Glucuronoside [endoplasmic reticulum]
   Genes: UGT1A1

137. Glucuronosyltransferase (No12) (RE0924RNo12)
   1.9399e-07 prot_Q9HAW8 [extracellular] + pmet_RE0924R [endoplasmic reticulum] → H+ [endoplasmic reticulum] + UDP [endoplasmic reticulum] + 3,5,3,5-Tetraiodothyroacetate-Beta-D-Glucuronoside [endoplasmic reticulum]
   Genes: UGT1A10

138. Glucuronosyltransferase (No13) (RE0924RNo13)
   1.9399e-07 prot_P35503 [extracellular] + pmet_RE0924R [endoplasmic reticulum] → H+ [endoplasmic reticulum] + UDP [endoplasmic reticulum] + 3,5,3,5-Tetraiodothyroacetate-Beta-D-Glucuronoside [endoplasmic reticulum]
   Genes: UGT1A3